# D-Amino acid metabolism - Moraxella sp. DOX410
KEGG pathway mow00470
Organism: Moraxella sp. DOX410 (Prokaryotes > Bacteria > other Gammaproteobacteria > Moraxella)
Derived from the reference map by orthology, which does not show that the pathway is active here.
Only part of this genome's gene assignments is listed here.
Class: Metabolism > Metabolism of other amino acids

Reactions:
- L-Arginine <=> D-Arginine (R00567, EC 5.1.1.10). Catalysed by amino-acid racemase: alr (RNZ41_04560).
- L-Alanine <=> D-Alanine (R00401, EC 5.1.1.1). Catalysed by alanine racemase: alr (RNZ41_03765).
- L-Glutamine <=> D-Glutamine (R00579, EC 5.1.1.10). Catalysed by amino-acid racemase: alr.
- D-Glutamate => UDP-N-acetylmuramoyl-L-alanyl-D-glutamate. ATP + UDP-N-acetylmuramoyl-L-alanine + D-Glutamate <=> ADP + Orthophosphate + UDP-N-acetylmuramoyl-L-alanyl-D-glutamate (R02783, EC 6.3.2.9). Catalysed by UDP-N-acetylmuramoylalanine--D-glutamate ligase: murD (RNZ41_10565).
- L-Glutamate <=> D-Glutamate (R00260, EC 5.1.1.3). Catalysed by glutamate racemase: murI (RNZ41_10305).
- L-Serine <=> D-Serine (R00589, EC 5.1.1.10). Catalysed by amino-acid racemase: alr.
- L-Ornithine <=> D-Ornithine (R00672, EC 5.1.1.10). Catalysed by amino-acid racemase: alr.
- L-Cysteine <=> D-Cysteine (R00903, EC 5.1.1.10). Catalysed by amino-acid racemase: alr.
- LL-2,6-Diaminoheptanedioate <=> meso-2,6-Diaminoheptanedioate (R02735, EC 5.1.1.7). Catalysed by diaminopimelate epimerase: dapF (RNZ41_02935).
- meso-2,6-Diaminoheptanedioate => L-Lysine. meso-2,6-Diaminoheptanedioate <=> L-Lysine + CO2 (R00451, EC 4.1.1.20). Catalysed by diaminopimelate decarboxylase: lysA (RNZ41_02930).
- L-Lysine <=> D-Lysine (R00460, EC 5.1.1.10). Catalysed by amino-acid racemase: alr.
